D-galactosamine and N-acetyl-D-galactosamine degradation in an organism or community that the file does not name
Subsystem of B_wexlerae (DriesClose/Validation-PaRMMoSaHN), a genome-scale metabolic model of an organism or community that the file does not name. It holds 4 reactions and 7 genes.

1. N-Acetyl-D-glucosamine-6-phosphate amidohydrolase, EC 3.5.1.25, 3.5.1.80
   H2O + N-Acetyl-D-glucosamine 6-phosphate => Acetate + D-Glucosamine phosphate  (cytosol)
   Genes: KMAKEL_06945 or KMAKEL_08510

2. N-Acetyl-D-galactosamine 6-phosphate amidohydrolase, EC 3.5.1.25, 3.5.1.80
   H2O + N-Acetyl-D-galactosamine 6-phosphate <=> Acetate + D-Galactosamine 6-phosphate  (cytosol)
   Genes: KMAKEL_06945 or KMAKEL_08510

3. ATP:D-tagatose-6-phosphate 1-phosphotransferase, EC 2.7.1.11
   ATP + D-Tagatose 6-phosphate => H+ + ADP + D-Tagatose 1,6-biphosphate  (cytosol)
   Genes: KMAKEL_06365 or KMAKEL_07600 or KMAKEL_17860

4. D-tagatose 1,6-bisphosphate D-glyceraldehyde-3-phosphate-lyase (glycerone-phosphate-forming), EC 4.1.2.40
   D-Tagatose 1,6-biphosphate <=> Glycerone-phosphate + Glyceraldehyde3-phosphate  (cytosol)
   Genes: KMAKEL_03410 or KMAKEL_08485

Genes: KMAKEL_03410, KMAKEL_08485, KMAKEL_06945, KMAKEL_08510, KMAKEL_06365, KMAKEL_07600, KMAKEL_17860